Fatty acid biosynthesis in Saccharomyces cerevisiae S288C
Subsystem of S. cerevisiae genome-scale model (biosustain/cameo), a genome-scale metabolic model of Saccharomyces cerevisiae S288C. It holds 72 reactions and 19 genes.

1. Delta(3,5)-Delta(2,4)-dienoyl-CoA isomerase, EC 5.3.3.-
   trans-3-C16-CoA => trans-2-C16-CoA  (peroxisome)
   Genes: ECI1 [YLR284C] or DCI1 [YOR180C]

2. Delta(3,5)-Delta(2,4)-dienoyl-CoA isomerase, EC 5.3.3.-
   trans-3-C18-CoA => trans-2-C18-CoA  (peroxisome)
   Genes: ECI1 [YLR284C] or DCI1 [YOR180C]

3. Delta(3,5)-Delta(2,4)-dienoyl-CoA isomerase, EC 5.3.3.-
   trans-3-C14-CoA => trans-2-C14-CoA  (peroxisome)
   Genes: ECI1 [YLR284C] or DCI1 [YOR180C]

4. Delta(3,5)-Delta(2,4)-dienoyl-CoA isomerase, EC 5.3.3.-
   trans-3-5-diene-CoA => trans-2-4-diene-CoA  (peroxisome)
   Genes: DCI1 [YOR180C]

5. Acetyl-CoA acetyltransferase, EC 2.3.1.9
   2 acetyl-CoA_C23H38N7O17P3S <=> acetoacetyl-CoA_C25H40N7O18P3S + coenzyme A_C21H36N7O16P3S  (cytoplasm)
   Genes: ERG10 [YPL028W]

6. Long-chain-fatty-acid--CoA ligase 1, EC 6.2.1.3
   ATP_C10H16N5O13P3 + coenzyme A_C21H36N7O16P3S + lauric acid_C12H24O2 => AMP_C10H14N5O7P + diphosphate_H4O7P2 + lauroyl-CoA_C33H58N7O17P3S  (cytoplasm)
   Genes: FAA1 [YOR317W]

7. Elongation of fatty acids protein 1
   lauroyl-CoA_C33H58N7O17P3S + malonyl-CoA_C24H38N7O19P3S => 3-keto-C14-CoA + CO2_CO2 + coenzyme A_C21H36N7O16P3S  (cytoplasm)
   Genes: ELO1 [YJL196C]

8. Microsomal beta-keto-reductase, EC 1.-.-.-
   3-keto-C14-CoA + NADPH_C21H30N7O17P3 => 3-hydroxy-C14-CoA + NADP(+)_C21H28N7O17P3  (cytoplasm)
   Genes: IFA38 [YBR159W]

9. Model-specific reaction, involved in the elongation of fatty acids
   3-hydroxy-C14-CoA => trans-2-C14-CoA  (cytoplasm)
   Genes: PHS1 [YJL097W]

10. Enoyl reductase TSC13, EC 1.3.1.38
   NADPH_C21H30N7O17P3 + trans-2-C14-CoA => NADP(+)_C21H28N7O17P3 + myristoyl-CoA_C35H62N7O17P3S  (cytoplasm)
   Genes: TSC13 [YDL015C]

11. Elongation of fatty acids protein 1
   malonyl-CoA_C24H38N7O19P3S + myristoyl-CoA_C35H62N7O17P3S => 3-keto-C16-CoA + CO2_CO2 + coenzyme A_C21H36N7O16P3S  (cytoplasm)
   Genes: ELO1 [YJL196C]

12. Microsomal beta-keto-reductase, EC 1.-.-.-
   3-keto-C16-CoA + NADPH_C21H30N7O17P3 => 3-hydroxy-C16-CoA + NADP(+)_C21H28N7O17P3  (cytoplasm)
   Genes: IFA38 [YBR159W]

13. Model-specific reaction, involved in the elongation of fatty acids
   3-hydroxy-C16-CoA => trans-2-C16-CoA  (cytoplasm)
   Genes: PHS1 [YJL097W]

14. Enoyl reductase TSC13, EC 1.3.1.38
   NADPH_C21H30N7O17P3 + trans-2-C16-CoA => NADP(+)_C21H28N7O17P3 + palmitoyl-CoA_C37H66N7O17P3S  (cytoplasm)
   Genes: TSC13 [YDL015C]

15. Elongation of fatty acids protein 2
   malonyl-CoA_C24H38N7O19P3S + palmitoyl-CoA_C37H66N7O17P3S => 3-keto-C18-CoA + CO2_CO2 + coenzyme A_C21H36N7O16P3S  (cytoplasm)
   Genes: ELO2 [YCR034W] or ELO3 [YLR372W]

16. Microsomal beta-keto-reductase, EC 1.-.-.-
   3-keto-C18-CoA + NADPH_C21H30N7O17P3 => 3-hydroxy-C18-CoA + NADP(+)_C21H28N7O17P3  (cytoplasm)
   Genes: IFA38 [YBR159W]

17. Model-specific reaction, involved in the elongation of fatty acids
   3-hydroxy-C18-CoA => trans-2-C18-CoA  (cytoplasm)
   Genes: PHS1 [YJL097W]

18. Enoyl reductase TSC13, EC 1.3.1.38
   NADPH_C21H30N7O17P3 + trans-2-C18-CoA => NADP(+)_C21H28N7O17P3 + octadecanoyl-CoA_C39H70N7O17P3S  (cytoplasm)
   Genes: TSC13 [YDL015C]

19. Elongation of fatty acids protein 2
   malonyl-CoA_C24H38N7O19P3S + octadecanoyl-CoA_C39H70N7O17P3S => 3-keto-C20-CoA + CO2_CO2 + coenzyme A_C21H36N7O16P3S  (cytoplasm)
   Genes: ELO2 [YCR034W] or ELO3 [YLR372W]

20. Microsomal beta-keto-reductase, EC 1.-.-.-
   3-keto-C20-CoA + NADPH_C21H30N7O17P3 => 3-hydroxy-C20-CoA + NADP(+)_C21H28N7O17P3  (cytoplasm)
   Genes: IFA38 [YBR159W]

21. Model-specific reaction, involved in the elongation of fatty acids
   3-hydroxy-C20-CoA => trans-2-C20-CoA  (cytoplasm)
   Genes: PHS1 [YJL097W]

22. Enoyl reductase TSC13, EC 1.3.1.38
   NADPH_C21H30N7O17P3 + trans-2-C20-CoA => C20-CoA + NADP(+)_C21H28N7O17P3  (cytoplasm)
   Genes: TSC13 [YDL015C]

23. Elongation of fatty acids protein 2
   C20-CoA + malonyl-CoA_C24H38N7O19P3S => 3-keto-C22-CoA + CO2_CO2 + coenzyme A_C21H36N7O16P3S  (cytoplasm)
   Genes: ELO2 [YCR034W] or ELO3 [YLR372W]

24. Microsomal beta-keto-reductase, EC 1.-.-.-
   3-keto-C22-CoA + NADPH_C21H30N7O17P3 => 3-hydroxy-C22-CoA + NADP(+)_C21H28N7O17P3  (cytoplasm)
   Genes: IFA38 [YBR159W]

25. Model-specific reaction, involved in the elongation of fatty acids
   3-hydroxy-C22-CoA => trans-2-C22-CoA  (cytoplasm)
   Genes: PHS1 [YJL097W]

26. Enoyl reductase TSC13, EC 1.3.1.38
   NADPH_C21H30N7O17P3 + trans-2-C22-CoA => C22-CoA + NADP(+)_C21H28N7O17P3  (cytoplasm)
   Genes: TSC13 [YDL015C]

27. Elongation of fatty acids protein 2
   C22-CoA + malonyl-CoA_C24H38N7O19P3S => 3-keto-C24-CoA + CO2_CO2 + coenzyme A_C21H36N7O16P3S  (cytoplasm)
   Genes: ELO2 [YCR034W] or ELO3 [YLR372W]

28. Microsomal beta-keto-reductase, EC 1.-.-.-
   3-keto-C24-CoA + NADPH_C21H30N7O17P3 => 3-hydroxy-C24-CoA + NADP(+)_C21H28N7O17P3  (cytoplasm)
   Genes: IFA38 [YBR159W]

29. Model-specific reaction, involved in the elongation of fatty acids
   3-hydroxy-C24-CoA => trans-2-C24-CoA  (cytoplasm)
   Genes: PHS1 [YJL097W]

30. Enoyl reductase TSC13, EC 1.3.1.38
   NADPH_C21H30N7O17P3 + trans-2-C24-CoA => C24-CoA + NADP(+)_C21H28N7O17P3  (cytoplasm)
   Genes: TSC13 [YDL015C]

31. Elongation of fatty acids protein 2
   C24-CoA + malonyl-CoA_C24H38N7O19P3S => 3-keto-C26-CoA + CO2_CO2 + coenzyme A_C21H36N7O16P3S  (cytoplasm)
   Genes: ELO2 [YCR034W] or ELO3 [YLR372W]

32. Microsomal beta-keto-reductase, EC 1.-.-.-
   3-keto-C26-CoA + NADPH_C21H30N7O17P3 => 3-hydroxy-C26-CoA + NADP(+)_C21H28N7O17P3  (cytoplasm)
   Genes: IFA38 [YBR159W]

33. Model-specific reaction, involved in the elongation of fatty acids
   3-hydroxy-C26-CoA => trans-2-C26-CoA  (cytoplasm)
   Genes: PHS1 [YJL097W]

34. Enoyl reductase TSC13, EC 1.3.1.38
   NADPH_C21H30N7O17P3 + trans-2-C26-CoA => C26-CoA + NADP(+)_C21H28N7O17P3  (cytoplasm)
   Genes: TSC13 [YDL015C]

35. Acetyl-CoA carboxylase, mitochondrial, EC 6.4.1.2
   CO2_CO2 [cytoplasm] + ATP_C10H16N5O13P3 [mitochondrion] + acetyl-CoA_C23H38N7O17P3S [mitochondrion] <=> ADP_C10H15N5O10P2 [mitochondrion] + malonyl-CoA_C24H38N7O19P3S [mitochondrion] + phosphate_H3O4P [mitochondrion]
   Genes: HFA1 [YMR207C]

36. Long-chain-fatty-acid--CoA ligase 1, EC 6.2.1.3
   ATP_C10H16N5O13P3 + coenzyme A_C21H36N7O16P3S + myristic acid_C14H28O2 => AMP_C10H14N5O7P + diphosphate_H4O7P2 + myristoyl-CoA_C35H62N7O17P3S  (cytoplasm)
   Genes: FAA1 [YOR317W]

37. Acyl-CoA desaturase 1, EC 1.14.19.1
   myristoyl-CoA_C35H62N7O17P3S + oxygen => tetradecanoyl-9-ene-CoA  (cytoplasm)
   Genes: OLE1 [YGL055W]

38. Model-specific reaction, pools acyl-CoAs
   0.031552 decanoyl-CoA_C31H54N7O17P3S + 0.47654 hexadecanoyl-9-ene-CoA + 0.02997 lauroyl-CoA_C33H58N7O17P3S + 0.053571 myristoyl-CoA_C35H62N7O17P3S + 0.12368 octadecanoyl-9-ene-CoA + 0.077912 octadecanoyl-CoA_C39H70N7O17P3S + 0.18873 palmitoyl-CoA_C37H66N7O17P3S + 0.018042 tetradecanoyl-9-ene-CoA => acyl acids + coenzyme A_C21H36N7O16P3S  (cytoplasm)

39. Long-chain-fatty-acid--CoA ligase 1, EC 6.2.1.3
   ATP_C10H16N5O13P3 + coenzyme A_C21H36N7O16P3S + palmitic acid_C16H32O2 => AMP_C10H14N5O7P + diphosphate_H4O7P2 + palmitoyl-CoA_C37H66N7O17P3S  (cytoplasm)
   Genes: FAA3 [YIL009W] or FAA4 [YMR246W] or FAA1 [YOR317W]

40. Acyl-CoA desaturase 1, EC 1.14.19.1
   oxygen + palmitoyl-CoA_C37H66N7O17P3S => hexadecanoyl-9-ene-CoA  (cytoplasm)
   Genes: OLE1 [YGL055W]

41. Model-specific reaction, pools acyl-CoAs
   0.00829 decanoyl-CoA_C31H54N7O17P3S + 0.60495 hexadecanoyl-9-ene-CoA + 0.008277 lauroyl-CoA_C33H58N7O17P3S + 0.019114 myristoyl-CoA_C35H62N7O17P3S + 0.1619 octadecanoyl-9-ene-CoA + 0.037531 octadecanoyl-CoA_C39H70N7O17P3S + 0.15423 palmitoyl-CoA_C37H66N7O17P3S + 0.005707 tetradecanoyl-9-ene-CoA => acyl CoAs  (cytoplasm)

42. Long-chain-fatty-acid--CoA ligase 3, EC 6.2.1.3
   ATP_C10H16N5O13P3 + coenzyme A_C21H36N7O16P3S + stearic acid_C18H36O2 => AMP_C10H14N5O7P + diphosphate_H4O7P2 + octadecanoyl-CoA_C39H70N7O17P3S  (cytoplasm)
   Genes: FAA3 [YIL009W] or FAA4 [YMR246W]

43. Acyl-CoA desaturase 1, EC 1.14.19.1
   octadecanoyl-CoA_C39H70N7O17P3S + oxygen => octadecanoyl-9-ene-CoA  (cytoplasm)
   Genes: OLE1 [YGL055W]

44. Long-chain-fatty-acid--CoA ligase 4, EC 6.2.1.3
   ATP_C10H16N5O13P3 + coenzyme A_C21H36N7O16P3S + hexadecanoyl-9-ene acid => AMP_C10H14N5O7P + diphosphate_H4O7P2 + hexadecanoyl-9-ene-CoA  (cytoplasm)
   Genes: FAA4 [YMR246W]

45. Long-chain-fatty-acid--CoA ligase 4, EC 6.2.1.3
   ATP_C10H16N5O13P3 + coenzyme A_C21H36N7O16P3S + oleic acid_C18H34O2 => AMP_C10H14N5O7P + diphosphate_H4O7P2 + octadecanoyl-9-ene-CoA  (cytoplasm)
   Genes: FAA4 [YMR246W]

46. Long-chain-fatty-acid--CoA ligase 4, EC 6.2.1.3
   ATP_C10H16N5O13P3 + coenzyme A_C21H36N7O16P3S + tetradecanoyl-9-ene acid => AMP_C10H14N5O7P + diphosphate_H4O7P2 + tetradecanoyl-9-ene-CoA  (cytoplasm)
   Genes: FAA4 [YMR246W]

47. Long-chain-fatty-acid--CoA ligase 2,, EC 6.2.1.3
   ATP_C10H16N5O13P3 + coenzyme A_C21H36N7O16P3S + decanoic acid_C10H20O2 => AMP_C10H14N5O7P + decanoyl-CoA_C31H54N7O17P3S + diphosphate_H4O7P2  (peroxisome)
   Genes: FAA2 [YER015W]

48. Long-chain-fatty-acid--CoA ligase 2, EC 6.2.1.3
   ATP_C10H16N5O13P3 + coenzyme A_C21H36N7O16P3S + lauric acid_C12H24O2 => AMP_C10H14N5O7P + lauroyl-CoA_C33H58N7O17P3S + diphosphate_H4O7P2  (peroxisome)
   Genes: FAA2 [YER015W]

49. Very long-chain fatty acyl-CoA synthetase
   ATP_C10H16N5O13P3 + coenzyme A_C21H36N7O16P3S + palmitic acid_C16H32O2 => AMP_C10H14N5O7P + diphosphate_H4O7P2 + palmitoyl-CoA_C37H66N7O17P3S  (peroxisome)
   Genes: FAT1 [YBR041W]

50. Very long-chain fatty acyl-CoA synthetase
   ATP_C10H16N5O13P3 + coenzyme A_C21H36N7O16P3S + stearic acid_C18H36O2 => AMP_C10H14N5O7P + diphosphate_H4O7P2 + octadecanoyl-CoA_C39H70N7O17P3S  (peroxisome)
   Genes: FAT1 [YBR041W]

51. Very long-chain fatty acyl-CoA synthetase
   ATP_C10H16N5O13P3 + coenzyme A_C21H36N7O16P3S + hexadecanoyl-9-ene acid => AMP_C10H14N5O7P + diphosphate_H4O7P2 + hexadecanoyl-9-ene-CoA  (peroxisome)
   Genes: FAT1 [YBR041W]

52. Very long-chain fatty acyl-CoA synthetase
   ATP_C10H16N5O13P3 + coenzyme A_C21H36N7O16P3S + oleic acid_C18H34O2 => AMP_C10H14N5O7P + diphosphate_H4O7P2 + octadecanoyl-9-ene-CoA  (peroxisome)
   Genes: FAT1 [YBR041W]

53. Very long-chain fatty acyl-CoA synthetase
   ATP_C10H16N5O13P3 + coenzyme A_C21H36N7O16P3S + tetradecanoyl-9-ene acid => AMP_C10H14N5O7P + diphosphate_H4O7P2 + tetradecanoyl-9-ene-CoA  (peroxisome)
   Genes: FAT1 [YBR041W]

54. Very long-chain fatty acyl-CoA synthetase
   ATP_C10H16N5O13P3 + coenzyme A_C21H36N7O16P3S + C24 acid => AMP_C10H14N5O7P + diphosphate_H4O7P2 + C24-CoA  (peroxisome)
   Genes: FAT1 [YBR041W]

55. Very long-chain fatty acyl-CoA synthetase
   ATP_C10H16N5O13P3 + coenzyme A_C21H36N7O16P3S + C26 acid => AMP_C10H14N5O7P + diphosphate_H4O7P2 + C26-CoA  (peroxisome)
   Genes: FAT1 [YBR041W]

56. 3-hydroxyacyl-thioester dehydratase
   (R)-3-hydroxybutanoyl-[acp] => trans-but-2-enoyl-[acp]  (mitochondrion)
   Genes: HTD2 [YHR067W]

57. Enoyl-[acyl-carrier protein] reductase [NADPH, B-specific], mitochondrial, EC 1.3.1.10
   NADPH_C21H30N7O17P3 [mitochondrion] + trans-but-2-enoyl-[acp] [mitochondrion] <=> butyryl-[acp] [cytoplasm] + NADP(+)_C21H28N7O17P3 [mitochondrion]
   Genes: ETR1 [YBR026C]

58. Enoyl-[acyl-carrier protein] reductase [NADPH, B-specific], mitochondrial, EC 1.3.1.10
   NADPH_C21H30N7O17P3 + trans-hex-2-enoyl-[acp] <=> NADP(+)_C21H28N7O17P3 + hexanoyl-[acp]  (mitochondrion)
   Genes: ETR1 [YBR026C]

59. Enoyl-[acyl-carrier protein] reductase [NADPH, B-specific], mitochondrial, EC 1.3.1.10
   NADPH_C21H30N7O17P3 + trans-oct-2-enoyl-[acp] <=> NADP(+)_C21H28N7O17P3 + octanoyl-[acp]  (mitochondrion)
   Genes: ETR1 [YBR026C]

60. Enoyl-[acyl-carrier protein] reductase [NADPH, B-specific], mitochondrial, EC 1.3.1.10
   NADPH_C21H30N7O17P3 + trans-dec-2-enoyl-[acp] <=> NADP(+)_C21H28N7O17P3 + decanoyl-[acp]  (mitochondrion)
   Genes: ETR1 [YBR026C]

61. Enoyl-[acyl-carrier protein] reductase [NADPH, B-specific], mitochondrial, EC 1.3.1.10
   NADPH_C21H30N7O17P3 + trans-dodec-2-enoyl-[acp] <=> NADP(+)_C21H28N7O17P3 + dodecanoyl-[acp]  (mitochondrion)
   Genes: ETR1 [YBR026C]

62. Enoyl-[acyl-carrier protein] reductase [NADPH, B-specific], mitochondrial, EC 1.3.1.10
   NADPH_C21H30N7O17P3 + trans-tetradec-2-enoyl-[acp] <=> NADP(+)_C21H28N7O17P3 + tetradecanoyl-[acp]  (mitochondrion)
   Genes: ETR1 [YBR026C]

63. Enoyl-[acyl-carrier protein] reductase [NADPH, B-specific], mitochondrial, EC 1.3.1.10
   NADPH_C21H30N7O17P3 + trans-hexadec-2-enoyl-[acp] <=> NADP(+)_C21H28N7O17P3 + hexadecanoyl-[acp]  (mitochondrion)
   Genes: ETR1 [YBR026C]

64. Enoyl-[acyl-carrier protein] reductase [NADPH, B-specific], mitochondrial, EC 1.3.1.10
   NADPH_C21H30N7O17P3 + trans-octadec-2-enoyl-[acp] <=> NADP(+)_C21H28N7O17P3 + stearoyl-[acp]  (mitochondrion)
   Genes: ETR1 [YBR026C]

65. 3-hydroxyacyl-thioester dehydratase
   (R)-3-hydroxyhexanoyl-[acp] => trans-hex-2-enoyl-[acp]  (mitochondrion)
   Genes: HTD2 [YHR067W]

66. 3-hydroxyacyl-thioester dehydratase
   (R)-3-hydroxyoctanoyl-[acp] => trans-oct-2-enoyl-[acp]  (mitochondrion)
   Genes: HTD2 [YHR067W]

67. 3-hydroxyacyl-thioester dehydratase
   (R)-3-hydroxydecanoyl-[acp] => trans-dec-2-enoyl-[acp]  (mitochondrion)
   Genes: HTD2 [YHR067W]

68. 3-hydroxyacyl-thioester dehydratase
   (R)-3-hydroxydodecanoyl-[acp] => trans-dodec-2-enoyl-[acp]  (mitochondrion)
   Genes: HTD2 [YHR067W]

69. 3-hydroxyacyl-thioester dehydratase
   (R)-3-hydroxytetradecanoyl-[acp] => trans-tetradec-2-enoyl-[acp]  (mitochondrion)
   Genes: HTD2 [YHR067W]

70. 3-hydroxyacyl-thioester dehydratase
   (R)-3-hydroxypalmitoyl-[acp] => trans-hexadec-2-enoyl-[acp]  (mitochondrion)
   Genes: HTD2 [YHR067W]

71. 3-hydroxyacyl-thioester dehydratase
   3-hydroxyoctadecanoyl-[acp] => trans-octadec-2-enoyl-[acp]  (mitochondrion)
   Genes: HTD2 [YHR067W]

72. Carnitine acetyltransferase, EC 2.3.1.-
   acetyl-CoA_C23H38N7O17P3S + carnitinium_C7H15NO3 => O-acetylcarnitine_C9H17NO4 + coenzyme A_C21H36N7O16P3S  (cytoplasm)
   Genes: YAT2 [YER024W]